One subsystem of Path2Models BMID000000142750, a genome-scale metabolic model of Mycoplasma pneumoniae (strain ATCC 15531 / NBRC 14401 / NCTC 10119 / FH): 2 reactions and 2 genes.
The model assigns no subsystems; reactions are grouped by the KEGG pathway of their KEGG reaction, so a group may be only a fragment of its pathway. Arrows are two-way because the pipeline did not curate directions.

1. L-cysteine:[ThiI] sulfurtransferase, EC 2.8.1.7
   L-cysteine zwitterion + [Enzyme]-cysteine <=> L-alanine zwitterion + [Enzyme]-S-sulfanylcysteine  (intracellular)
   Genes: MPNE_0567

2. R07461
   [Enzyme]-S-sulfanylcysteine + C15813 <=> C15814  (intracellular)
   Genes: MPNE_0648

Subsystem: Thiamine metabolism